One subsystem of AGORA2 Campylobacter subantarcticus LMG 24374, a genome-scale metabolic model of Campylobacter subantarcticus LMG 24374, version 2.01: 4 reactions and 2 genes.

- 1-(2-Carboxyphenylamino)-1-deoxy-D-ribulose 5-phosphate + proton -> C-(3-Indolyl)-glycerol 3-phosphate + Carbon dioxide + Water in the cytosol. indole-3-glycerol-phosphate synthase (EC 4.1.1.48), encoded by CSUB8521_RS05475.
- C-(3-Indolyl)-glycerol 3-phosphate + L-serine -> Glyceraldehyde 3-phosphate + Water + L-tryptophan in the cytosol. tryptophan synthase (indoleglycerol phosphate) (EC 4.2.1.20), encoded by CSUB8521_RS07645.
- C-(3-Indolyl)-glycerol 3-phosphate <-> Glyceraldehyde 3-phosphate + Indole in the cytosol. (1S,2R)-1-C-(indol-3-yl)glycerol 3-phosphate (EC 4.2.1.20), encoded by CSUB8521_RS07645.
- Indole + L-serine -> Water + L-tryptophan in the cytosol. tryptophan synthase (indole) (EC 4.2.1.122, 4.2.1.20), encoded by CSUB8521_RS07645.

Subsystem: Tryptophan metabolism